Methane metabolism - Bifidobacterium animalis subsp. lactis AD011
KEGG pathway bla00680
Organism: Bifidobacterium animalis subsp. lactis AD011 (Prokaryotes > Bacteria > Actinomycetota > Bifidobacterium)
Projected from a reference pathway through KEGG orthologs, so not all of it need apply to this organism.
Class: Metabolism > Energy metabolism

[Serine biosynthesis, glycerate-3P => serine (module M00020, complete in this genome)]
(1) 3-Phospho-D-glycerate => 3-Phosphonooxypyruvate. 3-Phospho-D-glycerate + NAD+ <=> 3-Phosphonooxypyruvate + NADH + H+ (R01513, EC 1.1.1.95). Catalysed by D-3-phosphoglycerate dehydrogenase / 2-oxoglutarate reductase: serA (BLA_0787).
(2) 3-Phosphonooxypyruvate => O-Phospho-L-serine. O-Phospho-L-serine + 2-Oxoglutarate <=> 3-Phosphonooxypyruvate + L-Glutamate (R04173, EC 2.6.1.52). Catalysed by phosphoserine aminotransferase: BLA_0429.
(3) O-Phospho-L-serine => L-Serine. O-Phospho-L-serine + H2O <=> L-Serine + Orthophosphate (R00582, EC 3.1.3.3). Catalysed by phosphoserine phosphatase: serB (BLA_1163).

[Further reactions]
* 2-Phospho-D-glycerate <=> Phosphoenolpyruvate. 2-Phospho-D-glycerate <=> Phosphoenolpyruvate + H2O (R00658, EC 4.2.1.11). Catalysed by enolase 1/2/3: eno (BLA_1030).
* Phosphoenolpyruvate => Oxaloacetate. Orthophosphate + Oxaloacetate <=> H2O + Phosphoenolpyruvate + CO2 (R00345, EC 4.1.1.31). Catalysed by phosphoenolpyruvate carboxylase: ppc (BLA_0060).
* Acetate <=> Acetyl phosphate. ATP + Acetate <=> ADP + Acetyl phosphate (R00315, EC 2.7.2.1). Catalysed by acetate kinase: ackA (BLA_1485).
* Acetyl phosphate <=> Acetyl-CoA. Acetyl-CoA + Orthophosphate <=> CoA + Acetyl phosphate (R00230, EC 2.3.1.8). Catalysed by phosphate acetyltransferase: pta (BLA_1484).
* Glycerone phosphate <=> D-Fructose 1,6-bisphosphate. D-Fructose 1,6-bisphosphate <=> Glycerone phosphate + D-Glyceraldehyde 3-phosphate (R01068, EC 4.1.2.13). Catalysed by fructose-bisphosphate aldolase, class II: fbaA (BLA_0119).
* 2-Phospho-D-glycerate <=> 3-Phospho-D-glycerate (R01518, EC 5.4.2.11). Catalysed by 2,3-bisphosphoglycerate-dependent phosphoglycerate mutase: gpm (BLA_0423), BLA_1274.

[Modules complete in this genome]
* Serine biosynthesis, glycerate-3P => serine (M00020)
